modelJoint_HS_ALL_c400 (opencobra/cobratoolbox): Exchange and demand reactions
Organism: Bacteroides thetaiotaomicron VPI-5482
904 reactions.

Boundary reactions, cytosol, leaves the system: HPhmfurn.

Boundary reactions, cytosol, both ways: HPahcys; HPamob.

Boundary reactions, compartment u, both ways: 10fthf5glu; 10fthf6glu; 10fthf7glu; 10fthf; 11_cis_retfa; 12ethd; 12ppd-R; 12ppd-S; 13_cis_retnglc; 13ppd; 14glucan; 15dap; 1glyc_hs; 1mncam; 23camp; 23ccmp; 23cgmp; 23cump; 23dappa; 23dhbzs3; 2425dhvitd2; 2425dhvitd3; 24nph; 25hvitd2; 25hvitd3; 26dap-M; 26dap_M; 2aeppn; 2ddglcn; 2fuclac; 2hb; 2hxic-L; 2mba; 2mbal; 2mbol; 2mcit; 2mpa; 2mpal; 2mpol; 2omfuc; 2omxyl; 2pg; 34dhoxpeg; 34dhpac; 34dhphe; 34hplac; 34hpp; 35cgmp; 3aib-D; 3aib; 3 AMP C10H12N5O7P; 3bcrn; 3 CMP C9H12N3O8P; 3ddcrn; 3ddlhept; 3deccrn; 3fuclac; 3gmp; 3hcinnm; 3hdececrn; 3hexdcrn; 3hpppn; 3ivcrn; 3mba; 3mbal; 3mbol; 3mlda; 3mob; 3mop; 3octdec2crn; 3octdeccrn; 3octdece1crn; 3pg; 3tdcrn; 3tetd7ecoacrn; 3thexddcoacrn; 3ttetddcoacrn; 3 UMP C9H11N2O9P; 4abut; 4abz; 4hdebrisoquine; 4hoxpac; 4hoxpacd; 4hphac; 4hpro-LT; 4hthr; 4mop; 4mptnl; 4mtolbutamide; 4nph; 4nphsf; 4pyrdx; 5adtststerone; 5adtststeroneglc; 5adtststerones; 5dglcn; 5dhf; 5fthf; 5homeprazole; 5htrp; 5mta; 5mthf; 5oxpro; 5thf; 6dhf; 6htststerone; 6thf; 7dhf; 7ocholate; 7thf; 9_cis_retfa; AEP; LalaDgluMdapDala; LalaDgluMdap; Lcyst; Lcystin; Rtotal2; Rtotal3; Rtotal; Ser_Thr; T_antigen; Tn_antigen; Tyr_ggn; aa; abt-D; abt; ac; acac; acald; acasp; acerA; acetol; Acetone; acgal1p; acgal; acgala; acgalfucgalacgalfuc12gal14acglcgalgluside_hs; acgalfucgalacgalfucgalacglcgal14acglcgalgluside_hs; acgalglcur; acgalidour2s; acgalidour; acgam1p; acgam; acglu; ach; acmana; acmum; acn13acngalgbside_hs; acn23acngalgbside_hs; acnacngal14acglcgalgluside_hs.

Boundary reactions, compartment u, both ways: acnacngalgbside_hs; acnam; acngalacglcgal14acglcgalgluside_hs; acolipa; acon-C; acser; actn-R; ad; ade; adn; adocbl; ADP C10H12N5O10P2; adprbp; adprib; adrn; adrnl; aflatoxin; ag; agm; ahandrostanglc; ahcys; aicar; airs; ak2lgchol_hs; akg; ala-B; ala-D; ala-L; alaala; alaasp; alagln; alaglu; alagly; alahis; alaleu; alathr; aldstrn; all-D; alltn; amannan140; AMP C10H12N5O7P; amylose300; andrstrn; andrstrnglc; anhgm; anth; antipyrene; apio-D; apnnox; appnn; aprgstrn; aqcobal; arab-L; arabinan101; arabinogal; arabttr; arach; arachd; arbt; arbtn; arbtn_fe3; arg-L; argarg; ascb-L; asn-L; aso3; aso4; asp-D; asp-L; ATP C10H12N5O13P3; avite1; avite2; bglc; bhb; bildglcur; bilea; bilglcur; bilirub; biocyt; btd_RR; btn; but; butso3; bvite; bz; bzal; c101crn; c10crn; c10dc; c12dc; c16dc; c3dc; c4crn; c4dc; c51crn; c5dc; c6crn; c6dc; c81crn; c8crn; c8dc; ca2; CAMP C10H11N5O6P; carn; caro; carveol; cbasp; cbi; cbl1; cbl2; cca_d3; cd2; cellb; cgly; chitob; chol; cholate; chsterol; chtbs; chtn; cit; cl; clpnd; CMP C9H12N3O8P; CO2; Carbon monoxide; Co2+; colipa20Oag; colipaOA; colipa; core2; core3; core4; core5; core6; core7; core8; coumarin; cpgn; cpgn_un; cps_bt; cps_fp; creat; crmp_hs; crn; crtsl; crtstrn; crvnc; csn; cspg_a.

Boundary reactions, compartment u, both ways: cspg_a_degr; cspg_ab_rest; cspg_b; cspg_b_degr; cspg_c; cspg_c_degr; cspg_c_rest; cspg_d; cspg_e; ctbt; cu2; Cu+; cyan; cynt; cys-D; cys-L; cysi-L; cytd; dad-2; dag_hs; DAMP C10H12N5O6P; dca; DCMP C9H12N3O7P; dcsptn1; dcyt; ddca; ddeccrn; ddece1crn; debrisoquine; decdicrn; dextran40; dgchol; DGMP C10H12N5O7P; dgsn; dha; dhdascb; dhdpacoa; dheas; dhf; dhor-S; diact; digalsgalside_hs; DIMP C10H12N4O7P; din; dlnlcg; dmantipyrine; dmhptcrn; dms; dmso; doco13ac; docosac; docosdiac; dopa; dopasf; drib; dsT_antigen; dt5hsu; DTMP C10H13N2O8P; DUMP C9H11N2O8P; duri; dxyl; eaflatoxin; ebastine; ebastineoh; eca4colipa; eicostet; elaid; enlipa; enter; estradiol; estradiolglc; estriolglc; estroneglc; estrones; etha; ethso3; etoh; f1a; f6p; fald; fe2; fe3; fe3dcit; fe3dhbzs3; fe3dhbzs; fe3hox; fe3hox_un; fecrm; fecrm_un; fecrun; feenter; feoxam; feoxam_un; feoxaun; feroxB; feroxBfe; feroxE; feroxEfe; feroxG; feroxGfe; ferrich; foam; fol; for; fru; frulys; fruur; fuc-L; fuc13galacglcgal14acglcgalgluside_hs; fuc14galacglcgalgluside_hs; fucacgalfucgalacglcgalgluside_hs; fucacngal14acglcgalgluside_hs; fucacngalacglcgalgluside_hs; fucfuc12gal14acglcgalgluside_hs; fucfuc132galacglcgal14acglcgalgluside_hs; fucfucfucgalacglc13galacglcgal14acglcgalgluside_hs; fucfucfucgalacglcgal14acglcgalgluside_hs; fucfucgalacglcgalgluside_hs; fucgal14acglcgalgluside_hs; fucgalfucgalacglcgalgluside_hs; fucgalgbside_hs; fucneulacnhx; fum; g1p; g3pc; g3pe; g3pg; g3pi; g3ps; g6p; gal-bD; gal1p; gal; gal_bD; gal_bd; galacglcgalgbside_hs; galam; galct-D; galctn-D; galctn-L; galfuc12gal14acglcgalgluside_hs; galfucgalacglcgal14acglcgalgluside_hs; galgalfucfucgalacglcgalacglcgal14acglcgalgluside_hs; galgalgalthcrm_hs; galt; galur; gam26s; gam6p; gam; gbbtn.

Boundary reactions, compartment u, both ways: gbside_hs; gcald; gchola; gd1b2_hs; gd1c_hs; gdchola; GDP C10H12N5O11P2; glc-D; glcn-D; glcn; glcr; glcur1p; glcur; glgchlo; gln-L; gltcho; gltdechol; glu-L; gluala; gly; glyald; glyasn; glyasp; glyb; glyc-R; glyc-S; glyc2p; glyc3p; glyc; glyclt; glycogen1500; Glycogen C6H10O5; glygln; glyglu; glygly; glygn2; glygn4; glygn5; glyleu; glymet; glyphe; glypro; glysar; glytyr; GMP C10H12N5O8P; gncore1; gncore2; gp1c_hs; gp1calpha_hs; gq1b_hs; gq1balpha_hs; gsn; gt1a_hs; gthox; gthrd; GTP C10H12N5O14P3; gua; guln-L; gum; gumdchac; gumgchol; gumtchol; h2; h2co3; h2o2; H2O; h2s; H+; ha; ha_deg1; ha_pre1; hacolipa; halipa; hco3; hcoumarin; hdca; hdcea; hestratriol; hexc; hg2; his-L; hista; hol; hom-L; homogal; hpdca; hspg; hspg_degr_10; hspg_degr_11; hspg_degr_12; hspg_degr_13; hspg_degr_14; hspg_degr_15; hspg_degr_1; hspg_degr_2; hspg_degr_3; hspg_degr_4; hspg_degr_5; hspg_degr_6; hspg_degr_7; hspg_degr_8; hspg_degr_9; hspg_rest; htaxol; hxa; hxan; i; icit; idon-L; idour; IDP C10H11N4O11P2; ile-L; imlac; IMP C10H11N4O8P; ind3ppa; indlac; Indole; inost; ins; inulin; isetac; isobut; isocapr; isoval; ivcrn; k; kdo2lipid4; kdo; kesto; kestopt; kestottr; ksi; ksi_deg1; ksii_core2; ksii_core4; l2n2m2mn; lac-D; lac-L; lacdfucttr; lacndfuchx; lacnfucpt; lacnnttr; lacnttr; laladglumdap; laladglumdapdala; lcts; leu-L; leugly; leuktrA4; leuktrB4.

Boundary reactions, compartment u, both ways: leuktrC4; leuktrD4; leuktrE4; leuktrF4; leuleu; levan1000; levanb; levanttr; levantttr; lgnc; limnen; lipa; lipa_cold; Lipoate; lmn2; lmn30; lneldc; lnlc; lnlnca; lnlncg; lpchol_hs; lps_bt; lys-L; lyx-L; m2mn; mag_hs; mal-D; mal-L; malt; malthp; malthx; maltpt; malttr; maltttr; man6p; man; manb; manglyc; manpt; mantr; manttr; melib; meoh; mepi; mercplaccys; met-D; met-L; metala; methal; metsox-R-L; metsox-S-L; mg2; minohp; mmet; mn2; mn; mnl; mobd; mpept; mqn10; mqn11; mqn7; mqn8; mqn9; mso3; mthgxl; n2m2mn; n2m2nmasn; n2o; Sodium; nac; Nicotinamide adenine dinucleotide; Nicotinamide adenine dinucleotide phosphate; ncam; neulacnttr; Ammonia; Ammonium; ni2; nifedipine; NMN C11H14N2O8P; no2; no3; no; npthl; nrpphr; nrpphrsf; nrvnc; o16a4colipa; O2; Superoxide anion; oaa; oagd3_hs; oagt3_hs; ocdca; ocdcea; octa; Hydroxide ion HO; oligofru4; omeprazole; onpthl; orn; orot; oxa; pac; pacald; paf_hs; Pb; pchol_hs; pe_cer1_bt; pe_hs; pea; peamn; pect; pecticgal; pectindchac; pectingchol; pectintchol; pep; peplys; perillyl; pglyc_hs; phe-L; pheacgln; phearg; pheme; Phenol; phlac; phyQ; phyt; Phosphate; pime; plac; pnto-R; ppa; ppal; pppn; ppt; prgstrn; pro-D; pro-L; progly; prolb; prostgd2; prostge1; prostge2; prostgf2; prostgh2; prostgi2; ps_hs; psclys.

Boundary reactions, compartment u, both ways: pser-L; psyl; psylchol; psyltchol; psyltdechol; ptdca; ptrc; pullulan1200; pydam; pydx; pydxn; pyr; r5p; raffin; rbflvrd; rbt; remnant1; retfa; retinol; retinol_9_cis; retinol_cis_11; retn; retnglc; rhamnogalurII; rhamnogalurI; rib-D; ribflv; rmn; rnam; s2l2fn2m2masn; s2l2n2m2m; s2l2n2m2masn; s2l2n2m2mn; sT_antigen; sTn_antigen; salchs2; salchs2fe; salchs4; salchs4fe; salchsx; sarcs; sbt-D; sel; seln; ser-D; ser-L; skm; sl-L; so2; so3; so4; spc_hs; sph1p; sphmyln_bt; sphs1p; spmd; srtn; starch1200; strch1; strch2; strdnc; stys; succ; sucr; sulfac; tag-D; tag_hs; tagat-D; tartr-D; tartr-L; taur; taxol; tcb; tchola; tcynt; tdchola; tdcrn; tdechola; tet; tetdec2crn; tetdece1crn; tethex3; tetpent3; tetpent6; tettet6; thf; thm; thmmp; thmtp; thr-L; thrp; thym; thymd; thyox-L; tma; tmao; tmndnc; tolbutamide; tre; triodthy; triodthysuf; trp-L; tststerone; tststeroneglc; tststerones; tsul; ttdca; ttdcea; tton; tungs; txa2; tym; tymsf; tyr-L; tyrp; uacgam; udcpo4; udcpo5; UDP C9H11N2O12P2; udpacgal; udpg; udpgal; udpglcur; UMP C9H11N2O9P; unsdigalur; ura; Urate C5H4N4O3; Urea CH4N2O; uri; UTP C9H11N2O15P3; vacc; val-L; vitd2; vitd3; whddca; whhdca; whtststerone; whttdca; xan; xmp; xolest2_hs; xolest_hs; xoltri24; xoltri25; xoltri27; xtsn; xyl-D; xylt; xylu-L; yvite.

Boundary reactions, compartment u, both ways: zn2.